# Pinene, camphor and geraniol degradation - Thermus thermophilus SG0.5JP17-16
KEGG pathway tts00907
Organism: Thermus thermophilus SG0.5JP17-16 (Prokaryotes > Bacteria > Deinococcota > Thermus)
The steps and any description are KEGG's general ones. This genome's genes are matched to them by orthology.
Class: Metabolism > Metabolism of terpenoids and polyketides

Reactions:
* 3-Hydroxy-3-(4-methylpent-3-en-1-yl)glutaryl-CoA => 7-Methyl-3-oxo-6-octenoyl-CoA. 3-Hydroxy-3-(4-methylpent-3-en-1-yl)glutaryl-CoA <=> 7-Methyl-3-oxo-6-octenoyl-CoA + Acetate (R08090, EC 4.1.3.4). Catalysed by hydroxymethylglutaryl-CoA lyase: Ththe16_1547.
* 7-Methyl-3-oxo-6-octenoyl-CoA => 5-Methylhex-4-enoyl-CoA. 7-Methyl-3-oxo-6-octenoyl-CoA + CoA <=> 5-Methylhex-4-enoyl-CoA + Acetyl-CoA (R08091, EC 2.3.1.16). Catalysed by acetyl-CoA acyltransferase: Ththe16_0691, Ththe16_0892.
* 5-Methyl-3-oxo-4-hexenoyl-CoA => 3-Methylcrotonyl-CoA. 5-Methyl-3-oxo-4-hexenoyl-CoA + CoA <=> 3-Methylcrotonyl-CoA + Acetyl-CoA (R08095, EC 2.3.1.16). Catalysed by acetyl-CoA acyltransferase: Ththe16_0691, Ththe16_0892.
